Organism: Drosophila melanogaster
Category: Metabolic

Summary:
A triglyceride (TG, triacylglycerol, TAG, or triacylglyceride) is an ester derived from glycerol and three fatty acids. Triglycerides are the main constituents of body fat in humans and other animals, as well as vegetable fat (Wikipedia). De novo biosynthesis of triglycerides is also known as the phosphatidic acid pathway. All membrane-localized enzymes are coloured dark green in the image. First, dihydroxyacetone phosphate (or glycerone phosphate) from glycolysis is used by the cytoplasmic enzyme glycerol-3-phosphate dehydrogenase [NAD(+)] to synthesize sn-glycerol 3-phosphate. Second, the mitochondrial outer membrane enzyme glycerol-3-phosphate acyltransferase esterifies an acyl-group to the sn-1 position of sn-glycerol 3-phosphate to form 1-acyl-sn-glycerol 3-phosphate (lysophosphatidic acid or LPA). The next three steps are localized to the endoplasmic reticulum membrane. The enzyme 1-acyl-sn-glycerol-3-phosphate acyltransferase converts LPA into phosphatidic acid (1,2-diacyl-sn-glycerol 3-phosphate) by esterifying an acyl-group to the sn-2 position of the glycerol backbone. Next, phosphatidate phosphatase catalyzes the conversion of phosphatidic acid into diacylglycerol. Last, the enzyme diacylglycerol O-acyltransferase synthesizes triacylglycerol from diacylglycerol and a fatty acyl-CoA.

Steps:
1. NADH + Dihydroxyacetone phosphate + Hydrogen Ion => NAD + Glycerol 3-phosphate; catalysed by Glycerol-3-phosphate dehydrogenase [NAD(+)], cytoplasmic (Gpdh)
2. Oleoyl-CoA + Glycerol 3-phosphate => Coenzyme A + LPA(18:1(9Z)/0:0); catalysed by BcDNA.GH07066 (mino)
3. Transport: LPA(18:1(9Z)/0:0) [Mitochondrial Outer Membrane] => LPA(18:1(9Z)/0:0) [Endoplasmic Reticulum Membrane]
4. Linoleoyl-CoA + LPA(18:1(9Z)/0:0) => Coenzyme A + PA(18:1(9Z)/18:2(9Z,12Z)); catalysed by 1-acyl-sn-glycerol-3-phosphate acyltransferase (Agpat1)
5. Water + PA(18:1(9Z)/18:2(9Z,12Z)) => DG(18:1(9Z)/18:2(9Z,12Z)/0:0) + Phosphate; catalysed by Phosphatidate phosphatase (wun)
6. Linoleoyl-CoA + DG(18:1(9Z)/18:2(9Z,12Z)/0:0) => Coenzyme A + TG(18:1(9Z)/18:2(9Z,12Z)/18:2(9Z,12Z))[iso3]; catalysed by O-acyltransferase (CG8112)

Linked pathways:
Glycolysis via Dihydroxyacetone phosphate

Proteins:
Putative phosphatidate phosphatase (wun, Q9V576); BcDNA.GH07066 (mino, Q9Y137); O-acyltransferase (CG8112, Q8MYW9); 1-acyl-sn-glycerol-3-phosphate acyltransferase (Agpat1, Q9VYJ4); Glycerol-3-phosphate dehydrogenase [NAD(+)], cytoplasmic (Gpdh, Q9VML0)

Metabolites:
Coenzyme A; DG(18:1(9Z)/18:2(9Z,12Z)/0:0); Dihydroxyacetone phosphate; Glycerol 3-phosphate; Hydrogen Ion; LPA(18:1(9Z)/0:0); Linoleoyl-CoA; NAD; NADH; Oleoyl-CoA; PA(18:1(9Z)/18:2(9Z,12Z)); Phosphate; TG(18:1(9Z)/18:2(9Z,12Z)/18:2(9Z,12Z))[iso3]; Water

Pathway: De Novo Triacylglycerol Biosynthesis TG(18:1(9Z)/18:2(9Z,12Z)/18:2(9Z,12Z)) (SMP0096091, PW097114)